1262954.0 (lanl/friendlyNets): Glycerolipid metabolism
Organism: Ruminococcus sp. CAG:330
3 reactions and 4 genes.
The model file names no subsystems; reactions are grouped by the subsystem or pathway that their identifiers have in BiGG, VMH, KEGG or MetaCyc, so a group may be only a fragment of its pathway.

1. Glycerol:NAD+ oxidoreductase, EC 1.1.1.-, 1.1.1.1, 1.1.1.21
   NAD + Glycerol ⇌ NADH + H+ + D-Glyceraldehyde  (cytosol)
   Genes: CDE11650.1 or CDE13617.1

2. D-Glyceraldehyde:NAD+ oxidoreductase, EC 1.2.1.3
   H2O + NAD + D-Glyceraldehyde → Glycerate + NADH + 2 H+  (cytosol)
   Genes: CDE13618.1

3. propane-1,3-diol:NAD+ 1-oxidoreductase, EC 1.1.1.202
   1,3-Propanediol + NAD ⇌ 3-Hydroxypropanal + NADH + H+  (cytosol)
   Genes: CDE12290.1